adenosylcobinamide-GDP salvage from cobinamide I in an organism or community that the file does not name
Subsystem of bin_018 (David-Lee86/min-com-choc), a genome-scale metabolic model of an organism or community that the file does not name. It holds 5 reactions and 1 gene.

1. RXN-19342
   cob(II)inamide + a -> [corrinoid adenosyltranferase]-cob(II)inamide  (cytosol)

2. RXN-19338
   a [reduced flavoprotein] + 2 [corrinoid adenosyltranferase]-cob(II)inamide -> an [oxidized flavoprotein] + 2 H+ + 2 [corrinoid adenosyltranferase]-cob(I)inamide  (cytosol)

3. RXN-19343
   2 ATP + 2 [corrinoid adenosyltranferase]-cob(I)inamide -> 2 adenosylcobinamide + 2 triphosphate + 2 a  (cytosol)

4. Adenosyl cobinamide kinase (COBINAMIDEKIN-RXN)
   adenosylcobinamide + ATP -> H+ + adenosyl-cobinamide phosphate + ADP  (cytosol)
   Genes: bin_018_contig75_4466_5059_-

5. Adenosyl cobinamide phosphate guanyltransferase (COBINPGUANYLYLTRANS-RXN)
   H+ + adenosyl-cobinamide phosphate + GTP -> adenosylcobinamide-GDP + diphosphate  (cytosol)
   Genes: bin_018_contig75_4466_5059_-